A KEGG organism pathway
Organism: Periweissella cryptocerci (Prokaryotes > Bacteria > Bacilli > Periweissella)
Genes are placed on KEGG's reference pathway by orthology. The organism may not use every step.
Only part of this genome's gene assignments is listed here.

[Reaction sequence 1]
1. Acetyl-[acyl-carrier protein] + Malonyl-[acyl-carrier protein] => Acetoacetyl-[acp]. Acetyl-[acyl-carrier protein] + Malonyl-[acyl-carrier protein] <=> Acetoacetyl-[acp] + CO2 + Acyl-carrier protein (R04355, EC 2.3.1.179). Catalysed by 3-oxoacyl-[acyl-carrier-protein] synthase II: fabF (EQG49_01160).
2. Acetoacetyl-[acp] => (3R)-3-Hydroxybutanoyl-[acyl-carrier protein]. (3R)-3-Hydroxybutanoyl-[acyl-carrier protein] + NADP+ <=> Acetoacetyl-[acp] + NADPH + H+ (R04533, EC 1.1.1.100). Catalysed by 3-oxoacyl-[acyl-carrier protein] reductase: EQG49_01165, EQG49_05730.
3. (3R)-3-Hydroxybutanoyl-[acyl-carrier protein] => But-2-enoyl-[acyl-carrier protein]. (3R)-3-Hydroxybutanoyl-[acyl-carrier protein] <=> But-2-enoyl-[acyl-carrier protein] + H2O (R04428, EC 4.2.1.59). Catalysed by 3-hydroxyacyl-[acyl-carrier-protein] dehydratase: fabZ (EQG49_01150), fabZ (EQG49_01190).
4. But-2-enoyl-[acyl-carrier protein] => Butyryl-[acp]. Butyryl-[acp] + NAD+ <=> But-2-enoyl-[acyl-carrier protein] + NADH + H+ (R04429, EC 1.3.1.9). Catalysed by enoyl-[acyl-carrier protein] reductase II: EQG49_01175.
5. Butyryl-[acp] + Malonyl-[acyl-carrier protein] => 3-Oxohexanoyl-[acp]. Butyryl-[acp] + Malonyl-[acyl-carrier protein] <=> 3-Oxohexanoyl-[acp] + CO2 + Acyl-carrier protein (R04952, EC 2.3.1.179). Catalysed by 3-oxoacyl-[acyl-carrier-protein] synthase II: fabF.
6. 3-Oxohexanoyl-[acp] => (3R)-3-Hydroxyhexanoyl-[acyl-carrier protein]. (3R)-3-Hydroxyhexanoyl-[acyl-carrier protein] + NADP+ <=> 3-Oxohexanoyl-[acp] + NADPH + H+ (R04953, EC 1.1.1.100). Catalysed by 3-oxoacyl-[acyl-carrier protein] reductase: EQG49_01165, EQG49_05730.
7. (3R)-3-Hydroxyhexanoyl-[acyl-carrier protein] => trans-Hex-2-enoyl-[acp]. (3R)-3-Hydroxyhexanoyl-[acyl-carrier protein] <=> trans-Hex-2-enoyl-[acp] + H2O (R04954, EC 4.2.1.59). Catalysed by 3-hydroxyacyl-[acyl-carrier-protein] dehydratase: fabZ.
8. trans-Hex-2-enoyl-[acp] => Hexanoyl-[acp]. Hexanoyl-[acp] + NAD+ <=> trans-Hex-2-enoyl-[acp] + NADH + H+ (R04955, EC 1.3.1.9). Catalysed by enoyl-[acyl-carrier protein] reductase II: EQG49_01175.
9. Hexanoyl-[acp] + Malonyl-[acyl-carrier protein] => 3-Oxooctanoyl-[acp]. Hexanoyl-[acp] + Malonyl-[acyl-carrier protein] <=> 3-Oxooctanoyl-[acp] + CO2 + Acyl-carrier protein (R04957, EC 2.3.1.179). Catalysed by 3-oxoacyl-[acyl-carrier-protein] synthase II: fabF.
10. 3-Oxooctanoyl-[acp] => (3R)-3-Hydroxyoctanoyl-[acyl-carrier protein]. (3R)-3-Hydroxyoctanoyl-[acyl-carrier protein] + NADP+ <=> 3-Oxooctanoyl-[acp] + NADPH + H+ (R04536, EC 1.1.1.100). Catalysed by 3-oxoacyl-[acyl-carrier protein] reductase: EQG49_01165, EQG49_05730.
11. (3R)-3-Hydroxyoctanoyl-[acyl-carrier protein] => trans-Oct-2-enoyl-[acp]. (3R)-3-Hydroxyoctanoyl-[acyl-carrier protein] <=> trans-Oct-2-enoyl-[acp] + H2O (R04537, EC 4.2.1.59). Catalysed by 3-hydroxyacyl-[acyl-carrier-protein] dehydratase: fabZ.
12. trans-Oct-2-enoyl-[acp] => Octanoyl-[acp]. Octanoyl-[acp] + NAD+ <=> trans-Oct-2-enoyl-[acp] + NADH + H+ (R04958, EC 1.3.1.9). Catalysed by enoyl-[acyl-carrier protein] reductase II: EQG49_01175.
13. Octanoyl-[acp] + Malonyl-[acyl-carrier protein] => 3-Oxodecanoyl-[acp]. Octanoyl-[acp] + Malonyl-[acyl-carrier protein] <=> 3-Oxodecanoyl-[acp] + CO2 + Acyl-carrier protein (R04960, EC 2.3.1.179). Catalysed by 3-oxoacyl-[acyl-carrier-protein] synthase II: fabF.
14. 3-Oxodecanoyl-[acp] => (3R)-3-Hydroxydecanoyl-[acyl-carrier protein]. (3R)-3-Hydroxydecanoyl-[acyl-carrier protein] + NADP+ <=> 3-Oxodecanoyl-[acp] + NADPH (R04534, EC 1.1.1.100). Catalysed by 3-oxoacyl-[acyl-carrier protein] reductase: EQG49_01165, EQG49_05730.
15. (3R)-3-Hydroxydecanoyl-[acyl-carrier protein] => trans-Dec-2-enoyl-[acp]. (3R)-3-Hydroxydecanoyl-[acyl-carrier protein] <=> trans-Dec-2-enoyl-[acp] + H2O (R04535, EC 4.2.1.59). Catalysed by 3-hydroxyacyl-[acyl-carrier-protein] dehydratase: fabZ.
16. trans-Dec-2-enoyl-[acp] => Decanoyl-[acp]. Decanoyl-[acp] + NAD+ <=> trans-Dec-2-enoyl-[acp] + NADH + H+ (R04961, EC 1.3.1.9). Catalysed by enoyl-[acyl-carrier protein] reductase II: EQG49_01175.
17. Decanoyl-[acp] + Malonyl-[acyl-carrier protein] => 3-Oxododecanoyl-[acp]. Decanoyl-[acp] + Malonyl-[acyl-carrier protein] <=> 3-Oxododecanoyl-[acp] + CO2 + Acyl-carrier protein (R04963, EC 2.3.1.179). Catalysed by 3-oxoacyl-[acyl-carrier-protein] synthase II: fabF.
18. 3-Oxododecanoyl-[acp] => (3R)-3-Hydroxydodecanoyl-[acyl-carrier protein]. (3R)-3-Hydroxydodecanoyl-[acyl-carrier protein] + NADP+ <=> 3-Oxododecanoyl-[acp] + NADPH + H+ (R04964, EC 1.1.1.100). Catalysed by 3-oxoacyl-[acyl-carrier protein] reductase: EQG49_01165, EQG49_05730.
19. (3R)-3-Hydroxydodecanoyl-[acyl-carrier protein] => trans-Dodec-2-enoyl-[acp]. (3R)-3-Hydroxydodecanoyl-[acyl-carrier protein] <=> trans-Dodec-2-enoyl-[acp] + H2O (R04965, EC 4.2.1.59). Catalysed by 3-hydroxyacyl-[acyl-carrier-protein] dehydratase: fabZ.
20. trans-Dodec-2-enoyl-[acp] => Dodecanoyl-[acyl-carrier protein]. Dodecanoyl-[acyl-carrier protein] + NAD+ <=> trans-Dodec-2-enoyl-[acp] + NADH + H+ (R04724, EC 1.3.1.9). Catalysed by enoyl-[acyl-carrier protein] reductase II: EQG49_01175.
21. Dodecanoyl-[acyl-carrier protein] + Malonyl-[acyl-carrier protein] => 3-Oxotetradecanoyl-[acp]. Dodecanoyl-[acyl-carrier protein] + Malonyl-[acyl-carrier protein] <=> 3-Oxotetradecanoyl-[acp] + CO2 + Acyl-carrier protein (R04726, EC 2.3.1.179). Catalysed by 3-oxoacyl-[acyl-carrier-protein] synthase II: fabF.
22. 3-Oxotetradecanoyl-[acp] => (3R)-3-Hydroxytetradecanoyl-[acyl-carrier protein]. (3R)-3-Hydroxytetradecanoyl-[acyl-carrier protein] + NADP+ <=> 3-Oxotetradecanoyl-[acp] + NADPH + H+ (R04566, EC 1.1.1.100). Catalysed by 3-oxoacyl-[acyl-carrier protein] reductase: EQG49_01165, EQG49_05730.
23. (3R)-3-Hydroxytetradecanoyl-[acyl-carrier protein] => trans-Tetradec-2-enoyl-[acp]. (3R)-3-Hydroxytetradecanoyl-[acyl-carrier protein] <=> trans-Tetradec-2-enoyl-[acp] + H2O (R04568, EC 4.2.1.59). Catalysed by 3-hydroxyacyl-[acyl-carrier-protein] dehydratase: fabZ.
24. trans-Tetradec-2-enoyl-[acp] => Tetradecanoyl-[acp]. Tetradecanoyl-[acp] + NAD+ <=> trans-Tetradec-2-enoyl-[acp] + NADH + H+ (R04966, EC 1.3.1.9). Catalysed by enoyl-[acyl-carrier protein] reductase II: EQG49_01175.
25. Tetradecanoyl-[acp] + Malonyl-[acyl-carrier protein] => 3-Oxohexadecanoyl-[acp]. Tetradecanoyl-[acp] + Malonyl-[acyl-carrier protein] <=> 3-Oxohexadecanoyl-[acp] + CO2 + Acyl-carrier protein (R04968, EC 2.3.1.179). Catalysed by 3-oxoacyl-[acyl-carrier-protein] synthase II: fabF.
26. 3-Oxohexadecanoyl-[acp] => (3R)-3-Hydroxypalmitoyl-[acyl-carrier protein]. (3R)-3-Hydroxypalmitoyl-[acyl-carrier protein] + NADP+ <=> 3-Oxohexadecanoyl-[acp] + NADPH + H+ (R04543, EC 1.1.1.100). Catalysed by 3-oxoacyl-[acyl-carrier protein] reductase: EQG49_01165, EQG49_05730.
27. (3R)-3-Hydroxypalmitoyl-[acyl-carrier protein] => trans-Hexadec-2-enoyl-[acp]. (3R)-3-Hydroxypalmitoyl-[acyl-carrier protein] <=> trans-Hexadec-2-enoyl-[acp] + H2O (R04544, EC 4.2.1.59). Catalysed by 3-hydroxyacyl-[acyl-carrier-protein] dehydratase: fabZ.
28. trans-Hexadec-2-enoyl-[acp] => Hexadecanoyl-[acp]. Hexadecanoyl-[acp] + NAD+ <=> trans-Hexadec-2-enoyl-[acp] + NADH + H+ (R04969, EC 1.3.1.9). Catalysed by enoyl-[acyl-carrier protein] reductase II: EQG49_01175.

[Reaction sequence 2 (genes listed for only part of it)]
1. Acetyl-CoA => Malonyl-CoA. ATP + Acetyl-CoA + HCO3- <=> ADP + Orthophosphate + Malonyl-CoA (R00742, EC 6.4.1.2). Catalysed by acetyl-CoA carboxylase, biotin carboxylase subunit: EQG49_01145; acetyl-CoA carboxylase carboxyl transferase subunit alpha: EQG49_01135; acetyl-CoA carboxylase carboxyl transferase subunit beta: EQG49_01140.
2. Malonyl-CoA => Malonyl-[acyl-carrier protein]. Malonyl-CoA + Acyl-carrier protein <=> CoA + Malonyl-[acyl-carrier protein] (R01626, EC 2.3.1.39). Catalysed by [acyl-carrier-protein] S-malonyltransferase: EQG49_01170.
3. From the substrate of step 1: Acetyl-CoA => Acetyl-[acyl-carrier protein]. Reaction R01624.
4. Acetyl-[acyl-carrier protein] + Malonyl-[acyl-carrier protein] => Acetoacetyl-[acp]. Reaction R04355 (fabF), as in step 1 of reaction sequence 1.
- Alternative to steps 3-4: Acetyl-CoA + Malonyl-[acyl-carrier protein] => Acetoacetyl-[acp]. Acetyl-CoA + Malonyl-[acyl-carrier protein] <=> Acetoacetyl-[acp] + CoA + CO2 (R10707, EC 2.3.1.180). Catalysed by 3-oxoacyl-[acyl-carrier-protein] synthase III: EQG49_01185.

[Further reactions]
- 3-Oxohexanoyl-CoA <=> Butanoyl-CoA + Acetyl-CoA. Acetyl-CoA + Butanoyl-CoA <=> CoA + 3-Oxohexanoyl-CoA (R01177, EC 2.3.1.9). Catalysed by acetyl-CoA C-acetyltransferase: EQG49_01355.
- Acetoacetyl-CoA <=> Acetyl-CoA. 2 Acetyl-CoA <=> CoA + Acetoacetyl-CoA (R00238, EC 2.3.1.9). Catalysed by acetyl-CoA C-acetyltransferase: EQG49_01355.
- Hexadecanoyl-[acp] => 3-Oxostearoyl-[acp]. Hexadecanoyl-[acp] + Malonyl-[acyl-carrier protein] <=> 3-Oxostearoyl-[acp] + Acyl-carrier protein + CO2 (R07762, EC 2.3.1.179). Catalysed by 3-oxoacyl-[acyl-carrier-protein] synthase II: fabF.
- 3-Oxostearoyl-[acp] => (3R)-3-Hydroxyoctadecanoyl-[acyl-carrier protein]. 3-Oxostearoyl-[acp] + NADPH + H+ <=> (3R)-3-Hydroxyoctadecanoyl-[acyl-carrier protein] + NADP+ (R07763, EC 1.1.1.100). Catalysed by 3-oxoacyl-[acyl-carrier protein] reductase: EQG49_01165, EQG49_05730.
- (3R)-3-Hydroxyoctadecanoyl-[acyl-carrier protein] => (2E)-Octadecenoyl-[acp]. (3R)-3-Hydroxyoctadecanoyl-[acyl-carrier protein] <=> (2E)-Octadecenoyl-[acp] + H2O (R07764, EC 2.3.1.-, 4.2.1.-). Catalysed by 3-hydroxyacyl-[acyl-carrier-protein] dehydratase: fabZ.
- (2E)-Octadecenoyl-[acp] => Octadecanoyl-[acyl-carrier protein]. (2E)-Octadecenoyl-[acp] + NADH + H+ <=> Octadecanoyl-[acyl-carrier protein] + NAD+ (R07765, EC 1.3.1.9). Catalysed by enoyl-[acyl-carrier protein] reductase II: EQG49_01175.

The pathway described above: Fatty acid metabolism - Periweissella cryptocerci
KEGG pathway wei01212
Class: Pathway map

[Modules complete in this genome]
- Fatty acid biosynthesis, elongation (M00083)
